One subsystem of Balneolota (hariszaf/metabolic_toy_model), a genome-scale metabolic model of an organism or community that the file does not name: 6 reactions and 5 genes.
The model file names no subsystems; reactions are grouped by the subsystem or pathway that their identifiers have in BiGG, VMH, KEGG or MetaCyc, so a group may be only a fragment of its pathway.

1. adenylyltransferase and sulfurtransferase MOCS3, EC 2.7.7.80
   PPi + Carboxyadenylated-MPT-synthases -> ATP + MPT-Synthases [c0]  (cytosol)
   Genes: ENSB:n1UEcU7zMkqaDqI

2. thiocarboxylated molybdopterin synthase:cyclic pyranopterin monophosphate sulfurtransferase, EC 2.8.1.12
   Molybdopterin + 2 MPT-Synthases [c0] -> H2O + 8-amino-2,12,12-trihydroxy-4,4a,5a,6,9,10,11,11a,12,12a-decahydro-[1,3,2]dioxaphosphinino[4',5':5,6]pyrano[3,2-g]pteridine 2-oxide + 2 Thiocarboxylated-MPT-synthases  (cytosol)
   Genes: ENSB:N7zJZCrjXmQpQhY

3. rxn41896_c0, EC 2.8.1.12
   H2O + 8-amino-2,12,12-trihydroxy-4,4a,5a,6,9,10,11,11a,12,12a-decahydro-[1,3,2]dioxaphosphinino[4',5':5,6]pyrano[3,2-g]pteridine 2-oxide + 2 Thiocarboxylated-MPT-synthases <-> 4 H+ + Molybdopterin + 2 C-terminal Gly-Gly residue  (cytosol)
   Genes: ENSB:N7zJZCrjXmQpQhY

4. rxn45996_c0, EC 4.6.1.17
   H2O + (8S)-3',8-cyclo-7,8-dihydroguanosine 5'-triphosphate <-> PPi + 8-amino-2,12,12-trihydroxy-4,4a,5a,6,9,10,11,11a,12,12a-decahydro-[1,3,2]dioxaphosphinino[4',5':5,6]pyrano[3,2-g]pteridine 2-oxide  (cytosol)
   Genes: ENSB:cmUq9Fh2dogbUFp

5. rxn45425_c0, EC 4.1.99.22
   S-Adenosyl-L-methionine + GTP + A(H2) <-> L-Methionine + H+ + 5'-Deoxyadenosine + an oxidized electron carrier + (8S)-3',8-cyclo-7,8-dihydroguanosine 5'-triphosphate  (cytosol)
   Genes: ENSB:k7wKahv_ZQsH_tC

6. adenylyl-molybdopterin:molybdate molybdate transferase (AMP-forming), EC 2.10.1.1
   H+ + Molybdate + 5'-O-{[({[(5aR,8R,9aR)-2-amino-4-oxo-6-sulfanyl-7-sulfido-3,5,5a,8,9a,10-hexahydro-4H-pyrano[3,2-g]pteridin-8-yl]methoxy}phosphinato)oxy]phosphinato}adenosine -> H2O + AMP + Mo-molybdopterin  (cytosol)
   Genes: ENSB:5GKPQ0aiU7TN1gQ

Genes: ENSB:N7zJZCrjXmQpQhY, ENSB:n1UEcU7zMkqaDqI, ENSB:k7wKahv_ZQsH_tC, ENSB:cmUq9Fh2dogbUFp, ENSB:5GKPQ0aiU7TN1gQ

Subsystem: molybdenum cofactor biosynthesis